Transport, extracellular in an organism or community that the file does not name
Subsystem of NP_bin_25_pep (JianfengLiu1/Biohydrogen_GEMs_iMeta), a genome-scale metabolic model of an organism or community that the file does not name. It holds 21 reactions and 8 genes.
The model file names no subsystems; reactions are grouped by the subsystem or pathway that their identifiers have in BiGG, VMH, KEGG or MetaCyc, so a group may be only a fragment of its pathway.

1. Acetaldehyde reversible transport
   Acetaldehyde [extracellular space] <-> Acetaldehyde [cytosol]
   Genes: none (spontaneous)
   MetaNetX MNXR95212

2. N-acetylneuraminate proton symport
   N-Acetylneuraminate [extracellular space] + H+ [extracellular space] -> N-Acetylneuraminate [cytosol] + H+ [cytosol]
   Genes: NP_bin_25_GM000306
   Rhea 28987, 28988; MetaNetX MNXR95291

3. Benzoate transport (diffusion)
   Benzoate [extracellular space] <-> Benzoate [cytosol]
   Genes: none (spontaneous)
   Rhea 32811, 32812; MetaNetX MNXR96370

4. CO2 transporter via diffusion
   CO2 [extracellular space] <-> CO2 [cytosol]
   Genes: none (spontaneous)
   MetaNetX MNXR96810

5. Deoxyribose transport via ABC system
   ATP [cytosol] + Deoxyribose [extracellular space] + H2O [cytosol] -> ADP [cytosol] + Deoxyribose [cytosol] + H+ [cytosol] + Phosphate [cytosol]
   Genes: NP_bin_25_GM000160 and NP_bin_25_GM001341
   MetaNetX MNXR97782

6. Ethanolamine transport via diffusion  extracellular
   Ethanolamine [extracellular space] <-> Ethanolamine [cytosol]
   Rhea 32747, 32748; MetaNetX MNXR97974

7. Iron  II  transport
   Fe2+ [extracellular space] -> Fe2+ [cytosol]
   Genes: NP_bin_25_GM000427
   Rhea 28486, 28487; MetaNetX MNXR99505

8. Guanine reversible transport via proton symport
   Guanine [extracellular space] + H+ [extracellular space] -> Guanine [cytosol] + H+ [cytosol]
   Genes: NP_bin_25_GM000519
   MetaNetX MNXR100466

9. HMR 9638
   4-Aminobutanal [cytosol] <-> 4-Aminobutanal [extracellular space]

10. Hypoxanthine reversible transport via proton symport
   H+ [extracellular space] + Hypoxanthine [extracellular space] -> H+ [cytosol] + Hypoxanthine [cytosol]
   Genes: NP_bin_25_GM000519
   MetaNetX MNXR100748

11. Maltotetraose transport via ABC system, EC 3.6.3
   ATP [cytosol] + H2O [cytosol] + Maltotetraose [extracellular space] -> ADP [cytosol] + H+ [cytosol] + Maltotetraose [cytosol] + Phosphate [cytosol]
   Genes: NP_bin_25_GM001215 and NP_bin_25_GM001216 and NP_bin_25_GM001217
   MetaNetX MNXR101360

12. Maltose transport in via proton symport
   H+ [extracellular space] + Maltose [extracellular space] -> H+ [cytosol] + Maltose [cytosol]
   Genes: NP_bin_25_GM000306
   MetaNetX MNXR101365

13. D mannose transport in via proton symport
   H+ [extracellular space] + D-Mannose [extracellular space] -> H+ [cytosol] + D-Mannose [cytosol]
   Genes: NP_bin_25_GM000306
   MetaNetX MNXR101403

14. Nmntp
   H+ [extracellular space] + NMN [extracellular space] -> H+ [cytosol] + NMN [cytosol]
   MetaNetX MNXR101973

15. NO transport (diffusion)
   Nitric oxide [extracellular space] <-> Nitric oxide [cytosol]
   MetaNetX MNXR101998

16. Octadecenoate  n C181  transport in via uniport
   Octadecenoate (n-C18:1) [extracellular space] <-> Octadecenoate (n-C18:1) [cytosol]
   Rhea 33655, 33656; MetaNetX MNXR99110

17. Spermidine transport in via proton antiport
   H+ [extracellular space] + Spermidine [cytosol] -> H+ [cytosol] + Spermidine [extracellular space]
   Rhea 28735, 28736; MetaNetX MNXR104497

18. Sucrose transport in via proton symport
   H+ [extracellular space] + Sucrose [extracellular space] -> H+ [cytosol] + Sucrose [cytosol]
   Genes: NP_bin_25_GM000306
   MetaNetX MNXR104640

19. Thiamine transport in via proton symport
   H+ [extracellular space] + Thiamin [extracellular space] -> H+ [cytosol] + Thiamin [cytosol]
   MetaNetX MNXR138863

20. Thymine reversible transport via facilated diffusion
   Thymine [extracellular space] <-> Thymine [cytosol]
   MetaNetX MNXR104853

21. Uridine transport in via proton symport
   H+ [extracellular space] + Uridine [extracellular space] -> H+ [cytosol] + Uridine [cytosol]
   Rhea 29951, 29952; MetaNetX MNXR105166

Genes: NP_bin_25_GM000306, NP_bin_25_GM000160, NP_bin_25_GM001341, NP_bin_25_GM000427, NP_bin_25_GM000519, NP_bin_25_GM001215, NP_bin_25_GM001216, NP_bin_25_GM001217